One subsystem of filtered-Reactions.tbl (DriesClose/Validation-PaRMMoSaHN), a genome-scale metabolic model of an organism or community that the file does not name: 11 reactions and 9 genes.

reaction | equation | compartment | EC | gene rule | PMID
pyruvate:NAD+ 2-oxidoreductase (CoA-acetylating) | Pyruvate + NAD + CoA => CO2 + NADH + Acetyl-CoA | cytosol | 1.8.1.4, 1.6.4.3 | (MAHDIM_00660 and MAHDIM_00665) or MAHDIM_00650 or MAHDIM_00655 or MAHDIM_11785 | -
acetyl-CoA:enzyme N6-(dihydrolipoyl)lysine S-acetyltransferase | Acetyl-CoA + Dihydrolipoamide <=> CoA + S-Acetyldihydrolipoamide | cytosol | 2.3.1.12 | MAHDIM_00655 | -
2-(alpha-Hydroxyethyl)thiamine diphosphate:lipoamide | 2-Hydroxyethyl-ThPP + Lipoamide <=> TPP + S-Acetyldihydrolipoamide | cytosol | 1.2.4.1 | MAHDIM_00660 and MAHDIM_00665 | -
pyruvate:thiamin diphosphate acetaldehydetransferase (decarboxylating) | H+ + Pyruvate + TPP => CO2 + 2-Hydroxyethyl-ThPP | cytosol | 2.2.1.6, 4.1.3.18 | MAHDIM_00660 and (MAHDIM_00665 or MAHDIM_06900) and (MAHDIM_06735 or MAHDIM_06895 or MAHDIM_11745) | -
glycine synthase | NAD + Glycine + Tetrahydrofolate => CO2 + NADH + NH3 + 5-10-Methylenetetrahydrofolate | cytosol | 1.8.1.4, 1.6.4.3 | MAHDIM_00650 or MAHDIM_11785 | -
Dihydrolipoamide:NAD+ oxidoreductase | NAD + Dihydrolipoamide <=> H+ + NADH + Lipoamide | cytosol | 1.8.1.4, 1.6.4.3 | MAHDIM_00650 or MAHDIM_11785 | -
pyruvate:[dihydrolipoyllysine-residue acetyltransferase]-lipoyllysine 2-oxidoreductase (decarboxylating, acceptor-acetylating) | H+ + Pyruvate + Lipoamide => CO2 + S-Acetyldihydrolipoamide | cytosol | 1.2.4.1 | MAHDIM_00660 and MAHDIM_00665 | -
2-oxoadipate dehydrogenase complex | H+ + NAD + CoA + 2-Oxoadipate => CO2 + NADH + Glutaryl-CoA | cytosol | 1.8.1.4, 1.6.4.3 | MAHDIM_00650 or MAHDIM_00655 or MAHDIM_11785 | -
dihydrolipoylprotein:NAD+ oxidoreductase | NAD + Dihydrolipolprotein <=> H+ + NADH + Lipoylprotein | cytosol | 1.8.1.4, 1.6.4.3 | MAHDIM_00650 or MAHDIM_11785 | -
2-Oxoglutarate dehydrogenase complex | NAD + 2-Oxoglutarate + CoA => CO2 + NADH + Succinyl-CoA | cytosol | 1.8.1.4, 1.6.4.3 | MAHDIM_00650 or MAHDIM_00655 or MAHDIM_11785 | -
enzyme N6-(dihydrolipoyl)lysine:NAD+ oxidoreductase | NAD + Dihydrolipoamide-E <=> H+ + NADH + Enzyme N6-(lipoyl)lysine | cytosol | 1.8.1.4, 1.6.4.3 | MAHDIM_00650 or MAHDIM_11785 | -

Subsystem: pyruvate decarboxylation to acetyl CoA